Valine, leucine, and isoleucine metabolism in Salmonella enterica subsp enterica serovar Agona str 70 E 05
Subsystem of AGORA2 Salmonella enterica subsp enterica serovar Agona str 70 E 05, a genome-scale metabolic model of Salmonella enterica subsp enterica serovar Agona str 70 E 05, version 2.01. It holds 35 reactions and 39 genes.

reaction | equation | compartment | EC | gene rule | PMID
acyl-CoA dehydrogenase (Isobutiryl-CoA) | 2 isobutyryl-CoA(4-) + O2 => 2 2-Methylprop-2-enoyl-CoA + 2 Water | cytosol | 1.3.8.1 | SA70_RS19915 | -
(2S)-alpha-Leucine 2,3-aminomutase | L-leucine <=> (3R)-beta-Leucine | cytosol | - | SA70_RS01725 | -
dihydroxy-acid dehydratase (2,3-dihydroxy-3-methylbutanoate) | (R)-2,3-Dihydroxy-3-methylbutanoate => 3-methyl-2-oxobutanoate + Water | cytosol | 4.2.1.9 | 1265672.3.3977.peg | -
3-methyl-2-oxobutanoate synthase | 3-Carboxy-3-hydroxy-4-methylpentanoate + Coenzyme A + proton <=> 3-methyl-2-oxobutanoate + Acetyl-CoA + Water | cytosol | 2.3.3.13, 4.1.3.12 | 1265672.3.1067.peg | -
Valine Transaminase | 2-Oxoglutarate + L-valine <=> 3-methyl-2-oxobutanoate + L-glutamate | cytosol | 2.6.1.42, 2.6.1.6 | 1265672.3.3978_18.peg | -
Valine-pyruvate aminotransferase, reversible | Pyruvate + L-valine <=> 3-methyl-2-oxobutanoate + L-alanine | cytosol | 2.6.1.66 | 1265672.3.1449.peg | -
Isoleucine Transaminase | 2-Oxoglutarate + L-isoleucine <=> 3-methyl-2-oxopentanoate + L-glutamate | cytosol | 2.6.1.42 | 1265672.3.3978_18.peg | -
2-oxoisovalerate dehydrogenase (acylating; 3-methyl-2-oxopentanoate) | 3-methyl-2-oxopentanoate + Coenzyme A + Nicotinamide adenine dinucleotide => 2-methylbutanoyl-CoA(4-) + Carbon dioxide + Nicotinamide adenine dinucleotide - reduced | cytosol | 1.2.1.25 | - | -
(S)-2-methylbutanoyl-CoA:oxygen 2,3-oxidoreductase | 2 2-methylbutanoyl-CoA(4-) + O2 => 2 2-methylcrotonoyl-CoA(4-) + 2 Water | cytosol | 1.3.8.1 | SA70_RS19915 | -
Leucine Transaminase | 2-Oxoglutarate + L-leucine <=> 4-methyl-2-oxopentanoate + L-glutamate | cytosol | 2.6.1.42, 2.6.1.6, 2.6.1.67 | 1265672.3.3978_18.peg | -
2-oxoisovalerate dehydrogenase (acylating; 4-methyl-2-oxopentaoate) | 4-methyl-2-oxopentanoate + Coenzyme A + Nicotinamide adenine dinucleotide <=> Carbon dioxide + Isovaleryl-CoA + Nicotinamide adenine dinucleotide - reduced | cytosol | 1.2.1.25 | - | -
3 hydroxyisobutyrate dehydrogenase | 3-hydroxy-2-methylpropanoate + Nicotinamide adenine dinucleotide => 2-methyl-3-oxopropanoate + proton + Nicotinamide adenine dinucleotide - reduced | cytosol | 1.1.1.31 | SA70_RS00555 or SA70_RS23150 | -
methylmalonate-semialdehyde dehydrogenase | 2-methyl-3-oxopropanoate + Coenzyme A + Nicotinamide adenine dinucleotide => Carbon dioxide + Nicotinamide adenine dinucleotide - reduced + Propanoyl-CoA | cytosol | 1.2.1.27 | SA70_RS21910 | -
(2R,3S)-3-methylmalate:NAD+ oxidoreductase | D-erythro-3-Methylmalate + Nicotinamide adenine dinucleotide => 2-Oxobutanoate + Carbon dioxide + Nicotinamide adenine dinucleotide - reduced | cytosol | - | 1265672.3.1066.peg | -
(S)-2-Aceto-2-hydroxybutanoate pyruvate-lyase (carboxylating) | 2-Oxobutanoate + Hydroxy ethyl Thiamin diphosphate <=> (S)-2-Aceto-2-hydroxybutanoate + Thiamine diphosphate | cytosol | 2.2.1.6 | 1265672.3.1069_6.peg or 1265672.3.1070_7.peg or 1265672.3.1304_6.peg or 1265672.3.1305_7.peg or 1265672.3.3979_7.peg or 1265672.3.3980_6.peg | -
(S)-2-Aceto-2-hydroxybutanoate isomerase | (S)-2-Aceto-2-hydroxybutanoate <=> (R)-3-Hydroxy-3-methyl-2-oxopentanoate | cytosol | 1.1.1.86, 5.4.99.3 | (WP_000024941.1 or SA70_RS19375) or (WP_000024941.1 or SA70_RS19375) | -
(R)-2,3-Dihydroxy-3-methylpentanoate:NADP+ oxidoreductase | (R)-2,3-Dihydroxy-3-methylpentanoate + Nicotinamide adenine dinucleotide phosphate <=> (R)-3-Hydroxy-3-methyl-2-oxopentanoate + proton + Nicotinamide adenine dinucleotide phosphate - reduced | cytosol | 1.1.1.86 | (SA70_RS19375 or WP_000024941.1) or (SA70_RS19375 or WP_000024941.1) | -
ketol-acid reductoisomerase (2-Acetolactate) | (S)-2-Aceto-2-hydroxybutanoate + proton + Nicotinamide adenine dinucleotide phosphate - reduced <=> (R)-2,3-Dihydroxy-3-methylpentanoate + Nicotinamide adenine dinucleotide phosphate | cytosol | 1.1.1.86 | 1265672.3.3972.peg | -
Dihydroxy-acid dehydratase (2,3-dihydroxy-3-methylpentanoate) | (R)-2,3-Dihydroxy-3-methylpentanoate => 3-methyl-2-oxopentanoate + Water | cytosol | 4.2.1.9 | 1265672.3.3977.peg | -
pyruvatethiamin diphosphate acetaldehydetransferase | proton + Pyruvate + Thiamine diphosphate => Carbon dioxide + Hydroxy ethyl Thiamin diphosphate | cytosol | 2.2.1.6 | SA70_RS00465 or ((SA70_RS19410 or WP_001563086.1 or SA70_RS05230 or SA70_RS06355) and (SA70_RS05225 or SA70_RS06350 or SA70_RS19415)) or SA70_RS05415 or WP_000168438.1 or SA70_RS00465 | -
2-Acetolactate pyruvate-lyase (carboxylating) | (S)-2-Acetolactate + Thiamine diphosphate <=> Hydroxy ethyl Thiamin diphosphate + Pyruvate | cytosol | 2.2.1.6 | 1265672.3.1069_6.peg or 1265672.3.1070_7.peg or 1265672.3.1304_6.peg or 1265672.3.1305_7.peg or 1265672.3.3979_7.peg or 1265672.3.3980_6.peg | -
acetolactate synthase | proton + 2 Pyruvate => (S)-2-Acetolactate + Carbon dioxide | cytosol | 2.2.1.6 | WP_000168438.1 | -
(S)-2-Acetolactate isomerase | (S)-2-Acetolactate <=> 2-Oxo-3-hydroxyisovalerate | cytosol | 5.4.99.3, 1.1.1.86 | 1265672.3.3972.peg | -
ketol-acid reductoisomerase (2,3-dihydroxy-3-methylbutanoate) | (R)-2,3-Dihydroxy-3-methylbutanoate + Nicotinamide adenine dinucleotide phosphate <=> 2-Oxo-3-hydroxyisovalerate + proton + Nicotinamide adenine dinucleotide phosphate - reduced | cytosol | 1.1.1.86 | 1265672.3.3972.peg | -
ketol-acid reductoisomerase (2,3-dihydroxy-3-methylbutanoate) | (R)-2,3-Dihydroxy-3-methylbutanoate + Nicotinamide adenine dinucleotide phosphate <=> (S)-2-Acetolactate + proton + Nicotinamide adenine dinucleotide phosphate - reduced | cytosol | 1.1.1.86 | 1265672.3.3972.peg | -
Lipoamide synthase | S-Acetyldihydrolipoamide + Thiamine diphosphate => Hydroxy ethyl Thiamin diphosphate + lipoamide | cytosol | 1.2.4.1 | SA70_RS05415 | -
3-isopropylmalate dehydrogenase (EC 1.1.1.85) | 3-Carboxy-2-hydroxy-4-methylpentanoate + Nicotinamide adenine dinucleotide <=> 3-Carboxy-4-methyl-2-oxopentanoate + proton + Nicotinamide adenine dinucleotide - reduced | cytosol | 1.1.1.85 | 1265672.3.1066.peg | -
2-Oxo-4-methyl-3-carboxypentanoate decarboxylation | 3-Carboxy-4-methyl-2-oxopentanoate + proton => 4-methyl-2-oxopentanoate + Carbon dioxide | cytosol | 1.1.1.85 | - | -
3-isopropylmalate dehydratase | 3-Carboxy-2-hydroxy-4-methylpentanoate <=> 2-Isopropylmaleate + Water | cytosol | 4.2.1.33 | 1265672.3.1064_16.peg or 1265672.3.1065_15.peg or 1265672.3.3204_15.peg or 1265672.3.3205_16.peg | -
2-isopropylmalate hydratase | 2-Isopropylmaleate + Water <=> 3-Carboxy-3-hydroxy-4-methylpentanoate | cytosol | 4.2.1.33 | 1265672.3.1064_16.peg or 1265672.3.1065_15.peg or 1265672.3.3204_15.peg or 1265672.3.3205_16.peg | -
2-Methylacetyl-CoA thiolase | 2-methylacetoacetyl-CoA(4-) + Coenzyme A => Acetyl-CoA + Propanoyl-CoA | cytosol | 2.3.1.16 | WP_000438781.1 or WP_001248128.1 or SA70_RS00550 or SA70_RS23155 | -
(2R,3S)-2-methylmalyl-CoA hydro-lyase (2-methylfumaryl-CoA-forming) | L-erythro-3-Methylmalyl-CoA <=> Water + proton + Mesaconyl-CoA | cytosol | - | SA70_RS23150 or SA70_RS00555 | -
methylmalonate-semialdehyde dehydrogenase (propanol) | Coenzyme A + Nicotinamide adenine dinucleotide + Propanal => proton + Nicotinamide adenine dinucleotide - reduced + Propanoyl-CoA | cytosol | 1.2.1.27 | SA70_RS16330 | -
methylmalonate-semialdehyde dehydrogenase (malonic semialdehyde) | Coenzyme A + 3-oxopropanoate + Nicotinamide adenine dinucleotide => Acetyl-CoA + Carbon dioxide + Nicotinamide adenine dinucleotide - reduced | cytosol | 1.2.1.27 | SA70_RS21910 | -
L-Valine carboxy-lyase | proton + L-valine <=> Carbon dioxide + Isobutylamine | cytosol | - | WP_000992186.1 | -